One subsystem of The Consensus Genome-Scale Metabolic Model of Yeast (hongzhonglu/digital_cell_course), a genome-scale metabolic model of Saccharomyces cerevisiae S288C: 13 reactions and 12 genes.

- H2O + indol-3-ylacetaldehyde + NAD => 2 H+ + indole-3-acetate + NADH in the mitochondrion. aldehyde dehydrogenase (indole-3-acetaldehyde, NAD) (EC 1.2.1.5), encoded by ALD4.
- H2O + indol-3-ylacetaldehyde + NADP(+) => 2 H+ + indole-3-acetate + NADPH in the mitochondrion. aldehyde dehydrogenase (indole-3-acetaldehyde, NADP) (EC 1.2.1.5), encoded by ALD5 or ALD4. PMID 9675847.
- H+ + indole-3-pyruvate => CO2 + indol-3-ylacetaldehyde in the cytoplasm. indole-3-pyruvate decarboxylase (EC 4.1.1.-, 4.1.1.1, 4.1.1.43, 4.1.1.74), encoded by PDC6 or PDC1 or PDC5. PMID 12902239.
- H2O + indol-3-ylacetaldehyde + NADP(+) => 2 H+ + indole-3-acetate + NADPH in the cytoplasm. aldehyde dehydrogenase (indole-3-acetaldehyde, NADP) (EC 1.2.1.4), encoded by ALD6.
- H2O + indol-3-ylacetaldehyde + NAD => 2 H+ + indole-3-acetate + NADH in the cytoplasm. Indole-3-acetaldehyde:NAD+ oxidoreductase (EC 1.2.1.3), encoded by HFD1. added after new annotation (PR #142)
- L-tryptophan + oxygen => N-formyl-L-kynurenine in the cytoplasm. L-tryptophan:oxygen 2,3-oxidoreductase (decyclizing) (EC 1.13.11.52), encoded by BNA2. PMID 12062417.
- H2O + N-formyl-L-kynurenine => formate + H+ + L-kynurenine in the cytoplasm. N-formyl-L-kynurenine amidohydrolase (EC 3.5.1.9), encoded by BNA7. PMID 18205391.
- H+ + L-kynurenine + NADPH + oxygen => 3-hydroxy-L-kynurenine + H2O + NADP(+) in the cytoplasm. kynurenine 3-monooxygenase (EC 1.14.13.9), encoded by BNA4. PMID 12062417.
- 3-hydroxy-L-kynurenine + H2O => 3-hydroxyanthranilate + H+ + L-alanine in the cytoplasm. 3-hydroxy-L-kynurenine hydrolase (EC 3.7.1.3), encoded by BNA5. model.S(601,40) curated (PR #222)
- 3-hydroxyanthranilate + oxygen => 2-amino-3-carboxymuconate-6-semialdehyde in the cytoplasm. 3-hydroxyanthranilate 3,4-dioxygenase (EC 1.13.11.6), encoded by BNA1. PMID 9539135. KEGG ID curated (PR #220) | model.S(601,42) curated (PR #222)
- 2-amino-3-carboxymuconate-6-semialdehyde => H+ + H2O + quinolinate in the cytoplasm. spontaneous 2-amino-3-carboxymuconate-6-semialdehyde to quinolinate, no gene assigned. PMID 18205391. model.S(601,849) curated (PR #222)
- 2 H+ + NADPH + kynurenic acid => H2O + NADP(+) + quinaldic acid in the cytoplasm. spontaneous kynurenic acid to quinaldic acid, no gene assigned. PMID 18205391. MetaNetX ID curated (PR #220) | KEGG ID curated (PR #220) | model.S(951,848) curated (PR #222) | model.S(955,848) curated (PR #222) | model.S(610,848) curated (PR #222) | model.S(601,848) curated (PR #222)
- H2O + NAD + 5-Hydroxyindoleacetaldehyde <=> 2 H+ + NADH + 5-Hydroxyindoleacetate in the cytoplasm. 5-Hydroxyindoleacetaldehyde:NAD+ oxidoreductase (EC 1.2.1.3), encoded by HFD1. added after new annotation (PR #142) | model.S(601,3662) curated (PR #222)

Subsystem: Tryptophan metabolism